Phenylalanine metabolism in Bacillus cereus E33L
Subsystem of AGORA2 Bacillus cereus E33L, a genome-scale metabolic model of Bacillus cereus E33L, version 2.01. It holds 17 reactions and 28 genes.

reaction | equation | compartment | EC | gene rule | PMID
3-deoxy-D-arabino-heptulosonate 7-phosphate synthetase | D-Erythrose 4-phosphate + H2O + Phosphoenolpyruvate => 2-Dehydro-3-deoxy-D-arabino-heptonate 7-phosphate + phosphate | cytosol | 4.1.2.15 | unknown gene and BF28_RS16565 and unknown gene | -
3-dehydroquinate synthase | 2-Dehydro-3-deoxy-D-arabino-heptonate 7-phosphate => 3-Dehydroquinate + phosphate | cytosol | 4.2.3.4 | BF28_RS23215 or WP_000526837.1 | -
3-dehydroquinate dehydratase, irreversible | 3-Dehydroquinate => 3-Dehydroshikimate + H2O | cytosol | 4.2.1.10 | BF28_RS09970 or WP_000757082.1 | -
3-Dehydroshikimate hydro-lyase | 3-Dehydroshikimate => Protocatechuate + H2O | cytosol | 4.2.1.118 | WP_000877696.1 | -
shikimate dehydrogenase | 3-Dehydroshikimate + H+ + NADPH <=> NADP+ + Shikimate | cytosol | 1.1.1.25 | BF28_RS09285 or WP_000812087.1 | -
shikimate kinase | ATP + Shikimate => ADP + H+ + Shikimate 5-phosphate | cytosol | 2.7.1.71 | 288681.15.4223_1.peg | -
3-phosphoshikimate 1-carboxyvinyltransferase | Phosphoenolpyruvate + Shikimate 5-phosphate <=> 5-O-(1-Carboxyvinyl)-3-phosphoshikimate + phosphate | cytosol | 2.5.1.19 | 288681.15.2834_6.peg | -
chorismate synthase | 5-O-(1-Carboxyvinyl)-3-phosphoshikimate => chorismate + phosphate | cytosol | 4.2.3.5 | 288681.15.1471_9.peg or 288681.15.2837_9.peg | -
chorismate mutase | chorismate => Prephenate | cytosol | 5.4.99.5 | 288681.15.2838_10.peg or 288681.15.3230_10.peg | -
L-arogenate:2-oxoglutarate aminotransferase | L-Arogenate + Oxaloacetate <=> L-aspartate + Prephenate | cytosol | 2.6.1.57 | 288681.15.1473_17_20.peg or 288681.15.1473_17_20.peg or 288681.15.1500_21.peg or 288681.15.2562_21.peg or 288681.15.2836_17_20.peg or 288681.15.2836_17_20.peg | -
prephenate dehydratase | H+ + Prephenate => CO2 + H2O + keto-phenylpyruvate | cytosol | 4.2.1.51 | 288681.15.4428_13.peg | -
D-Phenylalanine:2-oxoglutarate aminotransferase | 2-Oxoglutarate + D-Phenylalanine <=> D-Glutamate + keto-phenylpyruvate | cytosol | - | WP_000312968.1 or WP_000648357.1 | -
Phenylalanine Transaminase | 2-Oxoglutarate + L-phenylalanine <=> L-glutamate + keto-phenylpyruvate | cytosol | 2.6.1.1, 2.6.1.42, 2.6.1.5, 2.6.1.57, 2.6.1.58, 2.6.1.9 | 288681.15.1473_17_20.peg or 288681.15.1473_17_20.peg or 288681.15.1500_21.peg or 288681.15.2562_21.peg or 288681.15.2836_17_20.peg or 288681.15.2836_17_20.peg | -
Phenylpyruvate:Oxygen Oxidoreductase (Hydroxylating, Decarboxylating) | O2 + keto-phenylpyruvate => 2-Hydroxyphenylacetate + CO2 | cytosol | 1.13.11.27 | (WP_000810913.1 or BF28_RS29735) or (WP_000810913.1 or BF28_RS29735) | -
3,4-dihydroxy-L-phenylalanine:oxygen oxidoreductase (deaminating) | 2 L-dopa <=> 2 3-(4-hydroxyphenyl)pyruvate + 2 Ammonium | cytosol | - | WP_000495243.1 | -
HMR_6802 | N-methyltyraminium + S-Adenosyl-L-methionine => Hordenine + S-Adenosyl-L-homocysteine + H+ | cytosol | 2.1.1.- | WP_000428861.1 or BF28_RS24775 | -
L-Phenylalanine ammonia-lyase | L-phenylalanine <=> trans-Cinnamate + Ammonium | cytosol | - | WP_000631863.1 or BF28_RS13075 | -

Genes: 288681.15.2838_10.peg, 288681.15.3230_10.peg, 288681.15.1471_9.peg, 288681.15.2837_9.peg, BF28_RS16565, WP_000495243.1, BF28_RS23215, WP_000526837.1, BF28_RS09970, WP_000757082.1, WP_000877696.1, WP_000428861.1, BF28_RS24775, 288681.15.1473_17_20.peg, 288681.15.1500_21.peg, 288681.15.2562_21.peg, 288681.15.2836_17_20.peg, WP_000312968.1, WP_000648357.1, 288681.15.4428_13.peg, WP_000810913.1, BF28_RS29735, 288681.15.2834_6.peg, WP_000631863.1, BF28_RS13075, BF28_RS09285, WP_000812087.1, 288681.15.4223_1.peg